Fructose and mannose metabolism in Saccharomyces cerevisiae S288C
Subsystem of lgmncmodiMM904_NADcorrected_1127_MTHFDi (tlawrence3/Tasmanian-Devil), a genome-scale metabolic model of Saccharomyces cerevisiae S288C. It holds 4 reactions and 5 genes.
The model file names no subsystems; reactions are grouped by the subsystem or pathway that their identifiers have in BiGG, VMH, KEGG or MetaCyc, so a group may be only a fragment of its pathway.

1. Mannose 1 phosphate guanylyltransferase (MAN1PT), EC 2.7.7.13
   GMP + D Mannose 1 phosphate -> GDP D mannose  (cytosol)
   Genes: PSA1

2. D sorbitol reductase (SBTR), EC 1.1.1.19, 1.1.1.2, 1.1.1.21
   D_Glucose -> D_Sorbitol  (cytosol)
   Genes: GRE3

3. Fructose 2 6 bisphosphate 2 phosphatase (FBP26), EC 3.1.3.46
   D Fructose 2 6 bisphosphate -> D Fructose 6 phosphate  (cytosol)
   Genes: FBP26

4. 6 phosphofructo 2 kinase (PFK26), EC 2.7.1.105
   D Fructose 6 phosphate -> D Fructose 2 6 bisphosphate  (cytosol)
   Genes: PFK26 or PFK27

Genes: FBP26, PSA1, PFK26, PFK27, GRE3